One subsystem of 1341656.4 (emmamglass/Bacterial_Pathogens_GENRE_Database), a genome-scale metabolic model of Francisella tularensis subsp. tularensis str. SCHU S4 substr. NR-28534: 18 reactions and 30 genes.
The model file names no subsystems; reactions are grouped by the subsystem or pathway that their identifiers have in BiGG, VMH, KEGG or MetaCyc, so a group may be only a fragment of its pathway.
Identifiers like ftd:AS84_587 are KEGG genes, often of other species, which seem to stand in for this genome's matching genes.

reaction | equation | compartment | EC | gene rule | PMID
Succinate-Semialdehyde Dehydrogenase (Nad(P)+) | 4-Oxobutanoate + H2O + NADP <-> NADPH + Succinate + 2 H+ | cytosol | 1.2.1.16, 1.2.1.79 | ftd:AS84_587 or ftq:RO31_2086 | -
Succinate-semialdehyde dehydrogenase | H2O + NAD + 4-Oxobutanoate <-> NADH + Succinate + 2 H+ | cytosol | 1.2.1.16, 1.2.1.24 | ftd:AS84_587 or ftq:RO31_2086 | -
(S)-1-Pyrroline-5-Carboxylate:Nadp+ Oxidoreductase | 2 H2O + NADP + 1-Pyrroline-5-carboxylate <-> NADPH + L-Glutamate + H+ | cytosol | 1.5.1.12 | ftu:FTT_1150c | -
2-oxoglutarate-glutamate aminotransferase | 2-Oxoglutarate + L-Aspartate <-> L-Glutamate + Oxaloacetate | cytosol | 2.6.1.1 | ftu:FTT_0884c or ftu:FTT_1165c | -
Glucosamine--Fructose-6-Phosphate Aminotransferase (Isomerizing) | D-fructose-6-phosphate + L-Glutamine <-> L-Glutamate + D-Glucosamine phosphate | cytosol | 2.6.1.16 | ftu:FTT_0599 or ftu:FTT_0388 | -
GLUDC | L-Glutamate + H+ -> GABA + CO2 | cytosol | 4.1.1.15 | ftu:FTT_1722c | -
1-Pyrroline-5-Carboxylate Dehydrogenase | 2 H2O + NAD + 1-Pyrroline-5-carboxylate <-> NADH + L-Glutamate + H+ | cytosol | 1.5.1.12 | ftu:FTT_1150c | -
Glutamate Dehydrogenase 2 | H2O + NADP + L-Glutamate <-> NADPH + NH3 + 2-Oxoglutarate + H+ | cytosol | 1.4.1.3, 1.4.1.4 | ftu:FTT_0380c or cex:CSE_04160 | -
GOGAT | NADP + 2 L-Glutamate <-> NADPH + 2-Oxoglutarate + L-Glutamine + H+ | cytosol | 1.4.1.13 | cex:CSE_04160 | -
2-Oxoglutaramate amidohydrolase | 2-Oxoglutaramate + H2O <-> NH3 + 2-Oxoglutarate | cytosol | 3.5.1.-, 3.5.1.111, 3.5.1.3 | ftq:RO31_1662 or fcn:FN3523_1457 or hgn:E6W36_08880 | -
GLUN | H2O + L-Glutamine -> NH3 + L-Glutamate | cytosol | 3.5.1.2, 3.5.1.38, 6.3.5.4 | ftu:FTT_1663 or ftu:FTT_0195c or haxi:HAALTHF_04080n or ftu:FTT_1664 or sje:AAV35_002525 | -
Glutamate-Ammonia Ligase | ATP + NH3 + L-Glutamate -> ADP + Phosphate + L-Glutamine + H+ | cytosol | 6.3.1.2 | ftu:FTT_0196c | -
AS | H2O + ATP + L-Aspartate + L-Glutamine -> PPi + AMP + L-Glutamate + 2 H+ + L-Asparagine | cytosol | 6.3.5.4 | ftq:RO31_1711 | -
ASNN | L-Asparagine + H2O -> NH3 + L-Aspartate | cytosol | 3.5.1.1, 3.5.1.38 | ftq:RO31_0562 or fth:FTH_1511 or ftu:FTT_0591 or fpj:LA02_1862 or ftu:FTT_0464 or ftu:FTT_0803 | -
L-Aspartate 4-Carboxy-Lyase (L-Alanine-Forming) | L-Aspartate + H+ -> CO2 + L-Alanine | cytosol | 4.1.1.12 | ftm:FTM_0420 or ftq:RO31_0955 | -
L-ASPARTATE-OXIDASE-RXN | H2O + O2 + L-Aspartate -> NH3 + H2O2 + Oxaloacetate | cytosol | 1.4.3.16, 1.4.3.2 | ftu:FTT_1467c | -
2-Oxosuccinamate amidohydrolase | 2-Oxosuccinamate + H2O <-> NH3 + Oxaloacetate | cytosol | 3.5.1.-, 3.5.1.3 | ftq:RO31_1662 or fcn:FN3523_1457 or hgn:E6W36_08880 | -
2-(Nomega-L-arginino)succinate arginine-lyase (fumarate-forming) | L-Argininosuccinate <-> L-Arginine + Fumarate | cytosol | 4.3.2.1 | kan:IMCC3317_07850 | -

Genes: ftu:FTT_0884c, ftu:FTT_1165c, ftu:FTT_0599, ftu:FTT_0388, ftq:RO31_0562, fth:FTH_1511, ftu:FTT_0591, fpj:LA02_1862, ftu:FTT_0464, ftu:FTT_0803, ftd:AS84_587, ftq:RO31_2086, ftu:FTT_1722c, ftm:FTM_0420, ftq:RO31_0955, ftu:FTT_1663, ftu:FTT_0195c, haxi:HAALTHF_04080n, ftu:FTT_1664, sje:AAV35_002525, ftu:FTT_1150c, ftu:FTT_0380c, cex:CSE_04160, ftu:FTT_1467c, ftq:RO31_1662, fcn:FN3523_1457, hgn:E6W36_08880, ftq:RO31_1711, kan:IMCC3317_07850, ftu:FTT_0196c

Subsystem: Alanine, aspartate and glutamate metabolism